Fluorobenzoate degradation in Frateuria aurantia (strain ATCC 33424 / DSM 6220 / NBRC 3245 / NCIMB 13370)
Subsystem of Path2Models BMID000000140422, a genome-scale metabolic model of Frateuria aurantia (strain ATCC 33424 / DSM 6220 / NBRC 3245 / NCIMB 13370). It holds 2 reactions and 1 gene.
The model assigns no subsystems; reactions are grouped by the KEGG pathway of their KEGG reaction, so a group may be only a fragment of its pathway. Arrows are two-way because the pipeline did not curate directions.

1. 4-fluoromuconolactone lactonohydrolase, EC 3.1.1.45
   H2O + 4-Fluoromuconolactone ⇌ 2 H(+) + maleylacetate + fluoride  (intracellular)
   Genes: Fraau_1550

2. 5-fluoromuconolactone lactonohydrolase, EC 3.1.1.45
   H2O + 5-Fluoromuconolactone ⇌ 2 H(+) + maleylacetate + fluoride  (intracellular)
   Genes: Fraau_1550